Alanine and aspartate metabolism in Leuconostoc mesenteroides
Subsystem of Leuconostoc_mesenteroides_subsp_cremoris_ATCC_19254 (opencobra/cobratoolbox), a genome-scale metabolic model of Leuconostoc mesenteroides. It holds 8 reactions and 14 genes.

1. Alanine Racemase, EC 5.1.1.1
   L-alanine <-> D-alanine  (cytosol)
   Genes: 586220.3.peg.1274 or 586220.3.peg.1399 and (586220.3.peg.793 or 586220.3.peg.794 or 586220.3.peg.795)

2. D-alanine--D-alanine ligase (EC 6.3.2.4)
   2 D-alanine + ATP -> ADP + D-Alanyl-D-alanine + H+ + phosphate  (cytosol)
   Genes: 586220.3.peg.1472

3. Argininosuccinate Lyase, EC 4.3.2.1
   N(omega)-(L-Arginino)succinate <-> L-argininium(1+) + Fumarate  (cytosol)
   Genes: 586220.3.peg.234 or 586220.3.peg.278

4. argininosuccinate synthase, reversible
   L-aspartate(1-) + ATP + L-citrulline <-> AMP + N(omega)-(L-Arginino)succinate + H+ + Diphosphate  (cytosol)
   Genes: 586220.3.peg.279

5. asparagine synthetase, EC 6.3.1.1, 6.3.5.4
   L-aspartate(1-) + ATP + Ammonium -> AMP + L-asparagine + H+ + Diphosphate  (cytosol)

6. L-Asparagine Amidohydrolase / Cyanoamino Acid Metabolism / Nitrogen Metabolism Ec:3.5.1.1 Ec:3.5.1.38
   L-asparagine + H2O -> L-aspartate(1-) + Ammonium  (cytosol)
   Genes: 586220.3.peg.915

7. L-aspartase, EC 4.3.1.1
   L-aspartate(1-) -> Fumarate + Ammonium  (cytosol)
   Genes: 586220.3.peg.1632 or 586220.3.peg.913

8. Aspartate Transaminase, EC 2.6.1.1
   2-Oxoglutarate + L-aspartate(1-) <-> L-glutamate(1-) + Oxaloacetate  (cytosol)
   Genes: 586220.3.peg.221 or 586220.3.peg.226

Genes: 586220.3.peg.1472, 586220.3.peg.1274, 586220.3.peg.1399, 586220.3.peg.793, 586220.3.peg.794, 586220.3.peg.795, 586220.3.peg.234, 586220.3.peg.278, 586220.3.peg.279, 586220.3.peg.1632, 586220.3.peg.913, 586220.3.peg.221, 586220.3.peg.226, 586220.3.peg.915